Listeria_monocytogenes_SLCC_2378 (opencobra/cobratoolbox): Pyrimidine catabolism
Organism: Listeria monocytogenes
11 reactions and 5 genes.

1. DCMP Deaminase (DCMPDA), EC 3.5.4.12
   dCMP + H2O + H+ ⇌ dUMP + Ammonium  (cytosol)
   Genes: 879088.6.peg.1505

2. 5-Nucleotidase (dUMP) (NTD1), EC 3.1.3.5, 3.1.3.89
   dUMP + H2O → Deoxyuridine + phosphate  (cytosol)
   Genes: 879088.6.peg.149

3. DUTP Diphosphatase (DUTPDP), EC 3.6.1.-, 3.6.1.23, 3.6.1.9
   dUTP + H2O → dUMP + H+ + Diphosphate  (cytosol)
   Genes: 879088.6.peg.1715

4. 5-Nucleotidase (UMP) (NTD2), EC 3.1.3.5
   H2O + UMP → phosphate + Uridine  (cytosol)
   Genes: 879088.6.peg.149

5. Pyrimidine-Nucleoside Phosphorylase (Uracil) (PYNP2r), EC 2.4.2.2, 2.4.2.3
   phosphate + Uridine ⇌ alpha-D-Ribose 1-phosphate + uracil  (cytosol)
   Genes: 879088.6.peg.2012

6. pyrimidine nucleoside phosphorylase cytosine (PYNP1r)
   cytosine + alpha-D-Ribose 1-phosphate ⇌ Cytidine + phosphate  (cytosol)
   Genes: 879088.6.peg.2012

7. Cytidine Deaminase (CYTD), EC 3.5.4.5
   Cytidine + H2O + H+ → Ammonium + Uridine  (cytosol)
   Genes: 879088.6.peg.1484

8. 5-Nucleotidase (dCMP) (NTD3), EC 3.1.3.5, 3.1.3.89
   dCMP + H2O → Deoxycytidine + phosphate  (cytosol)
   Genes: 879088.6.peg.149

9. Deoxycytidine Deaminase (DCYTD), EC 3.5.4.5
   Deoxycytidine + H2O + H+ → Deoxyuridine + Ammonium  (cytosol)
   Genes: 879088.6.peg.1484

10. 5-Nucleotidase (CMP) (NTD4), EC 3.1.3.5, 3.1.3.91
   CMP + H2O → Cytidine + phosphate  (cytosol)
   Genes: 879088.6.peg.149

11. 5-Nucleotidase (dTMP) (NTD5), EC 3.1.3.35, 3.1.3.5, 3.1.3.89
   dTMP + H2O → phosphate + Thymidine  (cytosol)
   Genes: 879088.6.peg.149

Genes: 879088.6.peg.1484, 879088.6.peg.1505, 879088.6.peg.1715, 879088.6.peg.149, 879088.6.peg.2012